One subsystem of FNEF8-bin_7 (celawson87/reverseEcology), a genome-scale metabolic model of an organism or community that the file does not name: 7 reactions and 5 genes.
The model file names no subsystems; reactions are grouped by the subsystem or pathway that their identifiers have in BiGG, VMH, KEGG or MetaCyc, so a group may be only a fragment of its pathway.

1. (S)-2-Methyl-3-oxopropanoyl-CoA:pyruvate carboxyltransferase, EC 2.1.3.1
   Pyruvate + D-methylmalonyl-CoA ⇌ Oxaloacetate + Propionyl-CoA  (cytosol)
   Genes: FNEF8-bin_7_CDS_2050

2. Malonyl CoA pyruvate carboxytransferase, EC 2.1.3.1
   Pyruvate + Malonyl-CoA ⇌ Acetyl-CoA + Oxaloacetate  (cytosol)
   Genes: FNEF8-bin_7_CDS_2050

3. Propanoate:CoA ligase (ADP-forming), EC 6.2.1.13
   ATP + CoA + Propionate ⇌ ADP + Phosphate + Propionyl-CoA  (cytosol)
   Genes: FNEF8-bin_7_CDS_2813 or FNEF8-bin_7_CDS_4056

4. 3 oxopropanoate NADP oxidoreductase CoA malonylating, EC 1.2.1.-, 1.2.1.18, 1.2.1.75
   NADP + CoA + 3-Oxopropanoate ⇌ NADPH + H+ + Malonyl-CoA  (cytosol)
   Genes: FNEF8-bin_7_CDS_4045

5. ATP propanoate adenylyltransferase, EC 6.2.1.1, 6.2.1.17
   PPi + Propionyladenylate → ATP + Propionate  (cytosol)
   Genes: FNEF8-bin_7_CDS_2813 or FNEF8-bin_7_CDS_4056

6. Propionyladenylate CoA propionyltransferase, EC 6.2.1.1, 6.2.1.17
   CoA + Propionyladenylate → AMP + H+ + Propionyl-CoA  (cytosol)
   Genes: FNEF8-bin_7_CDS_4056 or FNEF8-bin_7_CDS_2813

7. 2-Hydroxybutyrate:NAD+ oxidoreductase, EC 1.1.1.27
   NAD + 2-Hydroxybutyrate ⇌ NADH + H+ + 2-Oxobutyrate  (cytosol)
   Genes: FNEF8-bin_7_CDS_2452

Subsystem: Propanoate metabolism